# Quorum sensing - Chlamydia trachomatis B/TZ1A828/OT
KEGG pathway ctz02024
Organism: Chlamydia trachomatis B/TZ1A828/OT (Prokaryotes > Bacteria > Chlamydiota > Chlamydia)
Genes are placed on KEGG's reference pathway by orthology. The organism may not use every step.
Class: Cellular Processes > Cellular community - prokaryotes

Quorum sensing (QS) is a regulatory system that allows bacteria to share information about cell density and adjust gene expression accordingly. All QS bacteria produce and release chemical signal molecules called autoinducers (AIs) that increase in concentration as a function of cell density. The most commonly studied AIs belong to one of the following three categories: acylated homoserine lactones, also referred to as AI-1, used by Gram-negative bacteria; peptide signals, used by Gram-positive bacteria; and AI-2, used by both Gram-negative and Gram-positive bacteria. QS can be divided into at least 4 steps: production of AIs by the bacterial cell; release of AIs, either actively or passively, into the surrounding environment; recognition of AIs by specific receptors; and leading to changes in gene regulation once they exceed a threshold concentration. The processes controlled by QS include virulence, competence, conjugation, antibiotic production, motility, sporulation, and biofilm formation.

## Genes
- dppD (CTB_6951): ABC transport protein, ATPase component [K02031]
- dppF (CTB_6941): ABC transport protein, ATPase component [K02032]
- oppB2 (CTB_4811): oligopeptide transport system membrane permease [K02033]
- oppC2 (CTB_4801): oligonucleotide transport system permease [K02034]
- oppA (CTB_1381): oligopeptide transport system binding protein [K02035]
- oppA2 (CTB_1691): Oligopeptide transport system binding protein [K02035]
- oppA4 (CTB_4821): oligopeptide transport system, binding protein [K02035]
- secA (CTB_7061): preprotein translocase subunit [K03070; EC 7.4.2.8]
- secE (CTB_3161): preprotein translocase subunit SecE [K03073]
- secG (CTB_3501): preprotein translocase subunit SecG [K03075]
- secY (CTB_5131): preprotein translocase subunit SecY [K03076]
- ffh (CTB_0251): signal recognition particle, subunit FFH/SRP54 [K03106; EC 3.6.5.4]
- ftsY (CTB_8281): fused signal recognition particle receptor [K03110]
- CTB_7461: preprotein translocase subunit YajC [K03210]
- oxaA (CTB_2461): YidC/Oxa1 family membrane protein insertase [K03217]
- oppD (CTB_1951): oligopeptide transport system ATP-binding protein [K10823]
- ribD (CTB_7351): Riboflavin biosynthesis protein (diaminohydroxyphosphoribosylaminopyrimidine deaminase) [K11752; EC 3.5.4.26, 1.1.1.193]
- secF (CTB_4501): SecD/SecF fusion protein [K12257]
- oppA3 (CTB_1921): oligopeptide transport system binding protein [K15580]
- oppB (CTB_1931): oligopeptide transport system membrane permease [K15581]
- oppC (CTB_1941): oligopeptide transport system membrane permease [K15582]
- oppF (CTB_1961): oligopeptide transport system ATP-binding protein [K15583]
- xasA (CTB_2101): glutamate/gamma-aminobutyrate antiporter [K20265]
